Arginine and proline metabolism in Ehrlichia chaffeensis str. Heartland
Subsystem of 1249651.3 (emmamglass/Bacterial_Pathogens_GENRE_Database), a genome-scale metabolic model of Ehrlichia chaffeensis str. Heartland. It holds 15 reactions and 9 genes.
The model file names no subsystems; reactions are grouped by the subsystem or pathway that their identifiers have in BiGG, VMH, KEGG or MetaCyc, so a group may be only a fragment of its pathway.
Gene identifiers with a prefix, such as ech:ECH_0013, appear to be sequence matches in KEGG and can belong to other species.

1. 1-pyrroline-5-carboxylate reductase, EC 1.5.1.2
   NADP + L-Proline <-> NADPH + 2 H+ + 1-Pyrroline-5-carboxylate  (cytosol)
   Genes: ech:ECH_0013

2. 1-pyrroline-5-carboxylate reductase, EC 1.5.1.2
   NAD + L-Proline <-> NADH + 2 H+ + 1-Pyrroline-5-carboxylate  (cytosol)
   Genes: ech:ECH_0013

3. L-proline:(acceptor) oxidoreductase, EC 1.5.99.8
   L-Proline + A <-> 1-Pyrroline-5-carboxylate + AH2  (cytosol)
   Genes: ech:ECH_0667

4. HPROa, EC 1.5.1.2
   NAD + trans-4-Hydroxy-L-proline <-> NADH + 3-Hydroxy-L-1-pyrroline-5-carboxylate + 2 H+  (cytosol)
   Genes: ech:ECH_0013

5. L-hydroxyproline dehydrogenase (NADP), EC 1.5.1.2
   NADP + trans-4-Hydroxy-L-proline <-> NADPH + 2 H+ + 3-Hydroxy-L-1-pyrroline-5-carboxylate  (cytosol)
   Genes: ech:ECH_0013

6. L-Glutamate 5-semialdehyde:NAD+ oxidoreductase, EC 1.2.1.88, 1.5.1.12
   L-Glutamate5-semialdehyde + H2O + NAD <-> NADH + L-Glutamate + 2 H+  (cytosol)
   Genes: ech:ECH_0667

7. 2-N-acetyl-L-ornithine:L-glutamate N-acetyltransferase, EC 2.3.1.35
   N-Acetylornithine + L-Glutamate <-> N-Acetyl-L-glutamate + Ornithine  (cytosol)
   Genes: ech:ECH_0676

8. Carbamoyl-phosphate:L-ornithine carbamoyltransferase, EC 2.1.3.3
   Ornithine + Carbamoylphosphate -> Citrulline + Phosphate + H+  (cytosol)
   Genes: ech:ECH_0077

9. ACETYLGLUTKIN-RXN, EC 2.7.2.8
   ATP + N-Acetyl-L-glutamate <-> ADP + n-acetylglutamyl-phosphate  (cytosol)
   Genes: ech:ECH_0594

10. N-Acetyl-G-Glutamyl-Phosphate Reductase, Irreversible, Mitochondrial, EC 1.2.1.38
   n-acetylglutamyl-phosphate + NADPH + H+ <-> 2-Acetamido-5-oxopentanoate + NADP + Phosphate  (cytosol)
   Genes: ech:ECH_1017

11. 2-N-acetyl-L-ornithine:2-oxoglutarate 5-aminotransferase, EC 2.6.1.11
   2-Oxoglutarate + N-Acetylornithine <-> L-Glutamate + 2-Acetamido-5-oxopentanoate  (cytosol)
   Genes: ech:ECH_0886

12. Amino-Acid N-Acetyltransferase, EC 2.3.1.1
   Acetyl-CoA + L-Glutamate -> CoA + H+ + N-Acetyl-L-glutamate  (cytosol)
   Genes: ech:ECH_0676

13. L-erythro-4-Hydroxyglutamate:2-oxoglutarate aminotransferase, EC 2.6.1.1, 2.6.1.23
   2-Oxoglutarate + (2S,4R)-2-amino-4-hydroxypentanedioate <-> (2R)-2-hydroxy-4-oxopentanedioate + L-Glutamate  (cytosol)
   Genes: ech:ECH_0732

14. L-erythro-4-Hydroxyglutamate:NAD+ oxidoreductase, EC 1.5.1.12, 1.5.99.8
   4-Hydroxy-L-glutamate + NADH + 2 H+ <-> L-4-Hydroxyglutamatesemialdehyde + H2O + NAD  (cytosol)
   Genes: ech:ECH_0667

15. 4-Guanidinobutanamide amidohydrolase, EC 3.5.1.4
   4-Guanidinobutanamide + H2O -> 4-Guanidinobutanoate + NH3  (cytosol)
   Genes: lagg:B0E33_10030